BiGGr 562_13747: Valine, leucine, and isoleucine metabolism
Organism: Escherichia coli (genome 562.13747)
16 reactions and 16 genes.
The model file names no subsystems; reactions are grouped by the subsystem or pathway that their identifiers have in BiGG, VMH, KEGG or MetaCyc, so a group may be only a fragment of its pathway.

- (2R,3S)-3-isopropylmalate(2-) + NAD(1-) -> (2S)-2-isopropyl-3-oxosuccinate(2-) + hydron + NADH(2-) in the cytosol. 3-isopropylmalate dehydrogenase (EC 1.1.1.85), encoded by DBMFNDLI_00741 or DBMFNDLI_03075.
- (2S)-2-isopropyl-3-oxosuccinate(2-) + hydron -> 4-methyl-2-oxopentanoate + CO2 in the cytosol. 2-Oxo-4-methyl-3-carboxypentanoate decarboxylation (EC 1.1.1.85), spontaneous (no gene).
- 4-methyl-2-oxopentanoate + L-glutamate(1-) -> 2-oxoglutarate(2-) + L-leucine zwitterion in the cytosol. leucine transaminase (irreversible) (EC 2.6.1.42, 2.6.1.6, 2.6.1.67), encoded by DBMFNDLI_01535 or DBMFNDLI_01231.
- 2-oxoglutarate(2-) + L-isoleucine zwitterion <-> (S)-3-methyl-2-oxovalerate + L-glutamate(1-) in the cytosol. isoleucine transaminase (EC 2.6.1.42), encoded by DBMFNDLI_01535.
- 2-oxoglutarate(2-) + L-valine zwitterion <-> 3-methyl-2-oxobutanoate + L-glutamate(1-) in the cytosol. valine transaminase (EC 2.6.1.42, 2.6.1.6), encoded by DBMFNDLI_01535.
- 3-methyl-2-oxobutanoate + acetyl-CoA(4-) + H2O -> (2S)-2-isopropylmalate(2-) + coenzyme A(4-) + hydron in the cytosol. 2-isopropylmalate synthase (EC 2.3.3.13), encoded by DBMFNDLI_00740.
- 2-isopropylmaleate(2-) + H2O <-> (2S)-2-isopropylmalate(2-) in the cytosol. 2-isopropylmalate hydratase (EC 4.2.1.33), encoded by DBMFNDLI_00743 and DBMFNDLI_00742.
- 2-oxobutanoate + hydron + pyruvate -> (S)-2-acetyl-2-hydroxybutanoate + CO2 in the cytosol. 2-aceto-2-hydroxybutanoate synthase (EC 2.2.1.6), encoded by (DBMFNDLI_01632 and DBMFNDLI_01631) or (DBMFNDLI_00738 and DBMFNDLI_00737).
- (S)-2-acetyl-2-hydroxybutanoate + hydron + NADPH(4-) <-> (2R,3R)-2,3-dihydroxy-3-methylpentanoate + NADP(3-) in the cytosol. ketol-acid reductoisomerase (2-Acetolactate) (EC 1.1.1.86), encoded by DBMFNDLI_01531.
- (2R,3R)-2,3-dihydroxy-3-methylpentanoate -> (S)-3-methyl-2-oxovalerate + H2O in the cytosol. Dihydroxy-acid dehydratase (2,3-dihydroxy-3-methylpentanoate) (EC 4.2.1.9), encoded by DBMFNDLI_01534.
- (R)-2,3-dihydroxy-3-methylbutanoate + NADP(3-) <-> (2S)-2-hydroxy-2-methyl-3-oxobutanoate + hydron + NADPH(4-) in the cytosol. ketol-acid reductoisomerase (2,3-dihydroxy-3-methylbutanoate) (EC 1.1.1.383, 1.1.1.86), encoded by DBMFNDLI_01531.
- hydron + 2 pyruvate -> (2S)-2-hydroxy-2-methyl-3-oxobutanoate + CO2 in the cytosol. acetolactate synthase (EC 2.2.1.6), encoded by (DBMFNDLI_00738 and DBMFNDLI_00737) or (DBMFNDLI_01632 and DBMFNDLI_01631).
- 3-methyl-2-oxobutanoate + L-alanine <-> pyruvate + L-valine zwitterion in the cytosol. Valine-pyruvate aminotransferase (EC 2.6.1.66), encoded by DBMFNDLI_01735.
- (R)-2,3-dihydroxy-3-methylbutanoate -> 3-methyl-2-oxobutanoate + H2O in the cytosol. dihydroxy-acid dehydratase (2,3-dihydroxy-3-methylbutanoate) (EC 4.2.1.9), encoded by DBMFNDLI_01534.
- (2R,3S)-3-isopropylmalate(2-) <-> 2-isopropylmaleate(2-) + H2O in the cytosol. 3-isopropylmalate dehydratase (EC 4.2.1.33), encoded by DBMFNDLI_00743 and DBMFNDLI_00742.
- L-threonine zwitterion -> 2-oxobutanoate + ammonium in the cytosol. L-threonine deaminase (EC 4.3.1.19), encoded by DBMFNDLI_01533 or DBMFNDLI_02193.